EMBL GEMs Acetomicrobium hydrogeniformans ATCC BAA 1850: Amino Acid Metabolism
Organism: Acetomicrobium hydrogeniformans ATCC BAA 1850
4 reactions and 3 genes.
The model file names no subsystems; reactions are grouped by the subsystem or pathway that their identifiers have in BiGG, VMH, KEGG or MetaCyc, so a group may be only a fragment of its pathway.

1. L-alanine dehydrogenase (ALAD_L), EC 1.4.1.1
   L-Alanine + H2O + NAD+ -> H+ + NADH + Ammonium + Pyruvate  (cytosol)
   Genes: WP_009201555.1

2. Ornithine transacetylase (ORNTAC), EC 2.3.1.35
   N2-Acetyl-L-ornithine + L-Glutamate <-> N-Acetyl-L-glutamate + Ornithine  (cytosol)
   Genes: WP_009200648.1

3. Phenylacetate-CoA ligase (hydroxyphenylacetate) (PACCOAL2), EC 6.2.1.-
   ATP + CoA + 4-Hydroxyphenylacetate -> AMP + Diphosphate + 4 Hydroxyphenylacetyl CoA C29H42N7O18P3S  (cytosol)
   Genes: WP_057940990.1

4. Phenylacetate-CoA ligase (indoleacetate) (PACCOAL3)
   ATP + CoA + Indole 3 acetate -> AMP + Diphosphate + S-2-(indol-3-yl)acetyl-CoA  (cytosol)
   Genes: WP_057940990.1